dTDP-N-acetylviosamine biosynthesis in an organism or community that the file does not name
Subsystem of TRUNC_100 (petemeng/metagenomics-best-practices), a genome-scale metabolic model of an organism or community that the file does not name. It holds 3 reactions and 2 genes.

reaction | equation | compartment | EC | gene rule | PMID
rxn01675_c0: dTTP:alpha-D-glucose-1-phosphate thymidylyltransferase | Glucose-1-phosphate + TTP ⇌ PPi + dTDPglucose | cytosol | 2.7.7.24 | TRUNC_100__k141_21507_33 | -
rxn01997_c0: dTDPglucose 4,6-hydro-lyase | dTDPglucose → H2O + dTDP-4-oxo-6-deoxy-D-glucose | cytosol | 4.2.1.46 | TRUNC_100__k141_21924_17 | -
rxn03066_c0: dTDP-4-amino-4,6-dideoxy-D-galactose:2-oxoglutarate aminotransferase | 2-Oxoglutarate + dTDP-4-amino-4,6-dideoxy-D-galactose ⇌ L-Glutamate + dTDP-4-oxo-6-deoxy-D-glucose | cytosol | 2.6.1.59 | - | -